Pyruvate metabolism in Saccharomyces cerevisiae S288C
Subsystem of The Consensus Genome-Scale Metabolic Model of Yeast (hongzhonglu/digital_cell_course), a genome-scale metabolic model of Saccharomyces cerevisiae S288C. It holds 8 reactions and 11 genes.

1. acetyl-CoA synthetase, EC 6.2.1.1
   acetate + ATP + CoA => acetyl-CoA + AMP + diphosphate  (cytoplasm)
   Genes: ACS1 [YAL054C] or ACS2 [YLR153C]
   Evidence: PMID 8910545
   KEGG R00235; MetaNetX MNXR95413

2. acetyl-CoA synthetase nuclear, EC 6.2.1.1
   acetate + ATP + CoA => acetyl-CoA + AMP + diphosphate  (nucleus)
   Genes: ACS2 [YLR153C]
   Evidence: PMID 16857587
   KEGG R00235; MetaNetX MNXR95413

3. malic enzyme (NADP), EC 1.1.1.38
   (S)-malate + NADP(+) => CO2 + NADPH + pyruvate  (mitochondrion)
   Genes: MAE1 [YKL029C]
   Evidence: PMID 9603875, 15491864, 22851014
   KEGG R00214; MetaNetX MNXR101446

4. (R)-2-hydroxyglutarate:pyruvate oxidoreductase, EC 1.1.99.40
   pyruvate + 2-hydroxyglutarate => (R)-lactate + 2-oxoglutarate  (mitochondrion)
   Genes: DLD2 [YDL178W] or DLD3 [YEL071W]
   Rhea 51608; KEGG R11593; MetaNetX MNXR169718

5. homocitrate synthase, EC 2.3.3.14
   2-oxoglutarate + acetyl-CoA + H2O => CoA + H+ + homocitrate  (mitochondrion)
   Genes: LYS21 [YDL131W] or LYS20 [YDL182W]
   KEGG R00271; MetaNetX MNXR141692
   Note: MetaNetX ID curated (PR #220)

6. pyruvate carboxylase, EC 6.4.1.1
   ATP + bicarbonate + pyruvate => ADP + H+ + oxaloacetate + phosphate  (cytoplasm)
   Genes: PYC2 [YBR218C] or PYC1 [YGL062W]
   KEGG R00344; MetaNetX MNXR102391

7. hydroxyacylglutathione hydrolase, EC 3.1.2.6
   (R)-S-lactoylglutathione + H2O => (R)-lactate + glutathione + H+  (cytoplasm)
   Genes: GLO2 [YDR272W]
   KEGG R01736; MetaNetX MNXR100353

8. lactoylglutathione lyase, EC 4.4.1.5
   glutathione + methylglyoxal => (R)-S-lactoylglutathione  (cytoplasm)
   Genes: GLO1 [YML004C]
   KEGG R02530; MetaNetX MNXR100355